Nostoc-punctiforme (paromita98/RECONSTRUCTION-OF-GENOME-SCALE-METABOLIC-MODEL): propanoyl-CoA degradation II
Organism: Nostoc punctiforme
10 reactions.

- 3-Hydroxypropanoyl-CoA ⇌ H2O + Acrylyl-CoA in the cytosol. 3-Hydroxypropionyl-CoA hydro-lyase (EC 4.2.1.116), no gene assigned.
- H2O + 3-Hydroxypropanoyl-CoA → 2 H+ + CoA + Hydracrylic acid in the cytosol. rxn02260 (EC 3.1.2.4), no gene assigned.
- NAD + Hydracrylic acid ⇌ H+ + NADH + 3-Oxopropanoate in the cytosol. 3-hydroxypropanoate:NAD+ oxidoreductase (EC 1.1.1.59), no gene assigned.
- NAD + CoA + 3-Oxopropanoate → CO2 + NADH + Acetyl-CoA in the cytosol. 3-Oxopropanoate:NAD+ oxidoreductase (decarboxylating, CoA-acetylating) (EC 1.2.1.18), no gene assigned.
- NADP + CoA + 3-Oxopropanoate → CO2 + NADPH + Acetyl-CoA in the cytosol. 3-Oxopropanoate:NADP+ oxidoreductase (decarboxylating, CoA-acetylating) (EC 1.2.1.18), no gene assigned.
- NADP + CoA + 3-Oxopropanoate ⇌ H+ + NADPH + Malonyl-CoA in the cytosol. 3-oxopropanoate:NADP+ oxidoreductase (CoA-malonylating) (EC 1.2.1.18), no gene assigned.
- H2O + 3-Hydroxypropanoyl-CoA → 2 H+ + CoA + Hydracrylic acid in the cytosol. rxn02261 (EC 3.1.2.4), no gene assigned.
- H2O + 3-Hydroxyisobutyryl-CoA → 2 H+ + CoA + 3-Hydroxyisobutyrate in the cytosol. 3-Hydroxy-2-methylpropanoyl-CoA hydrolase (EC 3.1.2.4), no gene assigned.
- H2O + (S)-3-Hydroxyisobutyryl-CoA → H+ + CoA + 3-Hydroxyisobutyrate in the cytosol. (S)-3-Hydroxyisobutyryl-CoA hydrolase (EC 3.1.2.4), no gene assigned.
- H2O + 3-Hydroxyisobutyryl-CoA → 2 H+ + CoA + (2R)-3-hydroxy-2-methylpropanoate in the cytosol. 3-Hydroxy-2-methylpropanoyl-CoA hydrolase (EC 3.1.2.4), no gene assigned.